L-methionine biosynthesis I in Parcubacteria group bacterium GW2011_GWC1_45_9
Subsystem of 1618916.0 (lanl/friendlyNets), a genome-scale metabolic model of Parcubacteria group bacterium GW2011_GWC1_45_9. It holds 3 reactions.
The model file names no subsystems; reactions are grouped by the subsystem or pathway that their identifiers have in BiGG, VMH, KEGG or MetaCyc, so a group may be only a fragment of its pathway.

- (2R)-2-azaniumyl-4-{[(2R)-2-azaniumyl-2-carboxylatoethyl]sulfanyl}butanoate → Homocysteine + Dehydroalanine in the cytosol. rxn42332_c0, no gene assigned.
- Dehydroalanine → 2-iminiopropanoate in the cytosol. rxn41492_c0, no gene assigned.
- H2O + 2-iminiopropanoate → NH3 + Pyruvate in the cytosol. rxn44493_c0, no gene assigned.